Amino Acid Metabolism in an organism or community that the file does not name
Subsystem of SRR9222047.asm1 (Gibbons-Lab/2021_microbiome_course_data), a genome-scale metabolic model of an organism or community that the file does not name. It holds 64 reactions and 33 genes.
The model file names no subsystems; reactions are grouped by the subsystem or pathway that their identifiers have in BiGG, VMH, KEGG or MetaCyc, so a group may be only a fragment of its pathway.

1. 2-Acetolactate methylmutase
   (S)-2-Acetolactate → 2-Oxo-3-hydroxyisovalerate  (cytosol)
   Genes: k141_25_68

2. (R)-2,3-Dihydroxy-3-methylbutanoate:NADP+ oxidoreductase
   (R)-2,3-Dihydroxy-3-methylbutanoate + NADP+ ⇌ 2-Oxo-3-hydroxyisovalerate + H+ + NADPH  (cytosol)
   Genes: k141_25_68

3. 2 methylbutanal dehydrogenase acid forming
   2 methylbutyraldehyde + H2O + NAD+ ⇌ 2 methyl butanoic acid + 2 H+ + NADH  (cytosol)

4. Acetolactate synthase, EC 2.2.1.6
   (S)-2-Acetolactate + Thiamine diphosphate ⇌ Hydroxy ethyl Thiamin diphosphate + Pyruvate  (cytosol)
   Genes: k141_25_70 or k141_7_85

5. O3-Acetyl-L-serine acetate-lyase (adding hydrogen sulfide)
   O-Acetyl-L-serine + Reduced thioredoxin + Thiosulfate → Acetate + L-Cysteine + Sulfite + Oxidized thioredoxin + H+  (cytosol)
   Genes: k141_49_5

6. Aspartate transaminase
   2-Oxoglutarate + L-Cysteine → L-Glutamate + Mercaptopyruvate  (cytosol)
   Genes: k141_7_28

7. Acetyldiaminopimelate transaminase
   2-Oxoglutarate + N6 Acetyl LL 2 6 diaminoheptanedioate + H+ ⇌ N Acetyl L 2 amino 6 oxopimelate + L-Glutamate  (cytosol)

8. Aminopeptidase
   Ala L glu L + H2O ⇌ L-Alanine + L-Glutamate  (cytosol)
   Genes: k141_39_50

9. L-alanine dehydrogenase, EC 1.4.1.1
   L-Alanine + H2O + NAD+ → H+ + NADH + Ammonium + Pyruvate  (cytosol)
   Genes: k141_35_179

10. Aminopeptidase
   Ala-Gln + H2O ⇌ L-Alanine + L-Glutamine  (cytosol)
   Genes: k141_39_50

11. Aminopeptidase
   Ala L asp L + H2O ⇌ L-Alanine + L-Aspartate  (cytosol)
   Genes: k141_39_50

12. Aminopeptidase
   H2O + H+ + Met L ala L C8H16N2O3S ⇌ L-Alanine + L-Methionine  (cytosol)
   Genes: k141_39_50

13. Aminopeptidase
   Ala-L-Thr-L + H2O ⇌ L-Alanine + L-Threonine  (cytosol)
   Genes: k141_39_50

14. Aminopeptidase
   L-alanylglycine + H2O ⇌ L-Alanine + Glycine  (cytosol)
   Genes: k141_39_50

15. Aminopeptidase
   Ala-Leu + H2O ⇌ L-Alanine + L-Leucine  (cytosol)
   Genes: k141_39_50

16. Aminopeptidase
   Ala-His + H2O ⇌ L-Alanine + L-Histidine  (cytosol)
   Genes: k141_39_50

17. Gly-Leu aminopeptidase
   Gly-Leu + H2O ⇌ Glycine + L-Leucine + H+  (cytosol)
   Genes: k141_39_50

18. Aminopeptidase
   Gly asn L + H2O ⇌ L-Asparagine + Glycine  (cytosol)
   Genes: k141_39_50

19. Aminopeptidase
   Gly asp L + H2O ⇌ L-Aspartate + Glycine  (cytosol)
   Genes: k141_39_50

20. Argininosuccinate synthase, reversible
   L-Aspartate + ATP + L-Citrulline → AMP + N(omega)-(L-Arginino)succinate + Diphosphate + H+  (cytosol)
   Genes: k141_25_9

21. L-Aspartate 2-oxoglutarate aminotransferase
   L-Arogenate + Oxaloacetate ⇌ L-Aspartate + Prephenate + H+  (cytosol)
   Genes: k141_35_444

22. Aminopeptidase
   Gly-Gln + H2O ⇌ L-Glutamine + Glycine  (cytosol)
   Genes: k141_39_50

23. Carbamoyl-phosphate synthase (glutamine-hydrolysing)
   2 ATP + L-Glutamine + H2O + Bicarbonate → 2 ADP + Carbamoyl phosphate + L-Glutamate + 2 H+ + Phosphate  (cytosol)
   Genes: k141_35_160 and k141_35_161

24. Ornithine carbamoyltransferase
   Carbamoyl phosphate + Ornithine ⇌ L-Citrulline + H+ + Phosphate  (cytosol)
   Genes: k141_35_231

25. Aminopeptidase
   Gly glu L + H2O ⇌ L-Glutamate + Glycine  (cytosol)
   Genes: k141_39_50

26. Ornithine transacetylase, EC 2.3.1.35
   N2-Acetyl-L-ornithine + L-Glutamate ⇌ N-Acetyl-L-glutamate + Ornithine  (cytosol)
   Genes: k141_35_96

27. Aminopeptidase
   Gly-Met + H2O ⇌ Glycine + L-Methionine  (cytosol)
   Genes: k141_39_50

28. Gly-Cys aminopeptidase
   Gly-Cys + H2O ⇌ L-Cysteine + Glycine + H+  (cytosol)
   Genes: k141_39_50

29. Gly-Phe aminopeptidase
   Gly-Phe + H2O ⇌ Glycine + L-Phenylalanine + H+  (cytosol)
   Genes: k141_39_50

30. Gly-Try aminopeptidase
   Gly-Tyr + H2O ⇌ Glycine + L-Tyrosine + H+  (cytosol)
   Genes: k141_39_50

31. Pyridoxal-5-phosphate synthase
   Glyceraldehyde 3-phosphate + L-Glutamine + Alpha-D-Ribose 5-phosphate → L-Glutamate + 3 H2O + H+ + Phosphate + Pyridoxal 5'-phosphate  (cytosol)
   Genes: k141_0_98 and k141_0_99

32. Pyridoxal-5-phosphate synthase
   Glyceraldehyde 3-phosphate + L-Glutamine + D-Ribulose 5-phosphate → L-Glutamate + 3 H2O + H+ + Phosphate + Pyridoxal 5'-phosphate  (cytosol)
   Genes: k141_0_98 and k141_0_99

33. Phospho-threonine phosphatase
   H2O + L-Threonine O-3-phosphate ⇌ Phosphate + L-Threonine  (cytosol)
   Genes: k141_13_23

34. Aminopeptidase
   Gly pro L C7H12N2O3 + H2O → Glycine + H+ + L-Proline  (cytosol)
   Genes: k141_39_50

35. Aminopeptidase
   H2O + Proline-histidine-glutamine tripeptide → L-Glutamate + L-Histidine + L-Proline  (cytosol)
   Genes: k141_39_50

36. Aminopeptidase
   H2O + Lysine-glutamine-glycine tripeptide → L-Glutamate + Glycine + L-Lysine  (cytosol)
   Genes: k141_39_50

37. Aminopeptidase
   Glycine-glycine-glutamine tripeptide + H2O → L-Glutamine + 2 Glycine  (cytosol)
   Genes: k141_39_50

38. Aminopeptidase
   H2O + Serine-glutamine-glycine tripeptide → L-Glutamate + Glycine + L-Serine  (cytosol)
   Genes: k141_39_50

39. Aspartate-semialdehyde dehydrogenase
   4-Phospho-L-aspartate + NADPH + H+ ⇌ L-Aspartate 4-semialdehyde + NADP+ + Phosphate  (cytosol)
   Genes: k141_44_43

40. Cystathionine gamma-lyase
   O-Acetyl-L-serine + L-Homocysteine → Acetate + L-Cystathionine + H+  (cytosol)
   Genes: k141_49_19

41. 3-dehydroquinate synthase
   2-Dehydro-3-deoxy-D-arabino-heptonate 7-phosphate → 3-Dehydroquinate + Phosphate  (cytosol)
   Genes: k141_35_266

42. Homocitrate synthase
   Acetyl-CoA + 2-Oxoglutarate + H2O + 2 H+ → CoA + 2 Hydroxybutane 1 2 4 tricarboxylate C7H7O7  (cytosol)
   Genes: k141_35_491

43. Homoserine kinase
   ATP + L-Homoserine → ADP + O-Phospho-L-homoserine + H+  (cytosol)
   Genes: k141_35_101

44. Threonine synthase
   H2O + O-Phospho-L-homoserine → Phosphate + L-Threonine  (cytosol)
   Genes: k141_51_10

45. 3-isopropylmalate dehydrogenase
   3-Carboxy-2-hydroxy-4-methylpentanoate + NAD+ → (2S)-2-isopropyl-3-oxosuccinate + H+ + NADH  (cytosol)
   Genes: k141_35_492

46. (2S)-2-isopropyl-3-oxosuccinate decarboxylation (spontaneous)
   (2S)-2-isopropyl-3-oxosuccinate + H+ → 4-Methyl-2-oxopentanoate + CO2  (cytosol)

47. LL-diaminopimelate aminotransferase, EC 2.6.1.83
   LL-2,6-Diaminoheptanedioate + 2-Oxoglutarate → L-Glutamate + H2O + H+ + 2,3,4,5-Tetrahydrodipicolinate  (cytosol)
   Genes: k141_35_94

48. L-Histidinol NAD oxidoreductase
   L-Histidinol + NAD+ → H+ + L-Histidinal + NADH  (cytosol)
   Genes: k141_35_447

49. L-Histidinal NAD oxidoreductase
   H2O + L-Histidinal + NAD+ → 2 H+ + L-Histidine + NADH  (cytosol)
   Genes: k141_35_447

50. 5-methyltetrahydropteroyltriglutamate methyltransferase
   S-Adenosyl-L-homocysteine + H+ + 5 Methyltetrahydropteroyltri L glutamate C25H36N8O12 ⇌ S-Adenosyl-L-methionine + Tetrahydropteroyltri L glutamate C24H34N8O12  (cytosol)
   Genes: k141_7_5

51. Pyrroline-5-carboxylate reductas (NAD)
   1-Pyrroline-5-carboxylate + 2 H+ + NADH → NAD+ + L-Proline  (cytosol)
   Genes: k141_25_49

52. Pyrroline-5-carboxylate reductas (NADP)
   1-Pyrroline-5-carboxylate + 2 H+ + NADPH → NADP+ + L-Proline  (cytosol)
   Genes: k141_25_49

53. Phosphoribosyl-ATP pyrophosphatase
   H2O + 1-(5-Phosphoribosyl)-ATP → Diphosphate + 1-(5-Phosphoribosyl)-AMP + H+  (cytosol)
   Genes: k141_35_452

54. 3-phosphoshikimate 1-carboxyvinyltransferase
   Phosphoenolpyruvate + Shikimate 5-phosphate ⇌ 5-O-(1-Carboxyvinyl)-3-phosphoshikimate + Phosphate  (cytosol)
   Genes: k141_35_271

55. Chorismate synthase
   5-O-(1-Carboxyvinyl)-3-phosphoshikimate → Chorismate + Phosphate  (cytosol)
   Genes: k141_35_267

56. 2 oxobutanoyl coa phosphotransacetylation
   2-Methylbutanoyl-CoA + Phosphate → 2 methylbutanoyl p + CoA  (cytosol)
   Genes: k141_13_41

57. 2 methylbutanoyl p acyl kinase
   2 methylbutanoyl p + ADP → 2 methyl butanoic acid + ATP  (cytosol)
   Genes: k141_25_54

58. Isovaleryl coa phosphotransacetylation
   Isovaleryl-CoA + Phosphate → CoA + Isovaleryl phosphate  (cytosol)
   Genes: k141_13_41

59. Isovaleryl p acyl kinase
   ADP + Isovaleryl phosphate → 3 methylbutanoic acid + ATP  (cytosol)
   Genes: k141_25_54

60. Isobutyryl phosphotransacetylase
   Isobutyryl-CoA + Phosphate → CoA + Isobutyryl phosphate  (cytosol)
   Genes: k141_13_41

61. Isobutyryl p acyl kinase
   ADP + Isobutyryl phosphate → 2 methylpropanoic acid + ATP  (cytosol)
   Genes: k141_25_54

62. 2 methylpropanoic acid transport H symport
   2 methylpropanoic acid [cytosol] + H+ [cytosol] ⇌ 2 methylpropanoic acid [extracellular space] + H+ [extracellular space]

63. PUTA3, EC 1.2.1.88, 1.5.1.12
   L-Glutamate 5-semialdehyde + H2O + NAD+ → L-Glutamate + 2 H+ + NADH  (cytosol)
   Genes: k141_35_411

64. Phenylpyruvate oxidation chemical
   O2 + Phenylpyruvate → Benzaldehyde + H+ + Oxalate  (cytosol)

Genes: k141_25_68, k141_25_54, k141_25_70, k141_7_85, k141_49_5, k141_35_179, k141_39_50, k141_25_9, k141_44_43, k141_7_28, k141_35_160, k141_35_161, k141_35_267, k141_49_19, k141_35_266, k141_35_491, k141_35_101, k141_35_492, k141_35_444, k141_35_94, k141_35_447, k141_7_5, k141_35_231, k141_35_96, k141_25_49, k141_0_98, k141_0_99, k141_35_452, k141_35_271, k141_13_41, k141_13_23, k141_35_411, k141_51_10